Lipopolysaccharide biosynthesis in Escherichia coli KTE81
Subsystem of AGORA2 Escherichia coli KTE81, a genome-scale metabolic model of Escherichia coli KTE81, version 2.01. It holds 31 reactions and 31 genes.

reaction | equation | compartment | EC | gene rule | PMID
Glucosyltransferase IV, reversible | phosphate + Sucrose <-> D-Fructose + D-Glucose 1-phosphate | cytosol | 2.4.1.- | WP_000810491.1 | -
3-deoxy-D-manno-octulosonic-acid 8-phosphate synthease, reversible | D-Arabinose 5-phosphate + H2O + Phosphoenolpyruvate <-> 3-Deoxy-D-manno-octulosonate 8-phosphate + phosphate | cytosol | 2.5.1.55 | A1UY_RS12895 | -
3-deoxy-manno-octulosonate-8-phosphatase | H2O + 3-Deoxy-D-manno-octulosonate 8-phosphate -> 3-Deoxy-D-manno-2-octulosonate + phosphate | cytosol | 3.1.3.45 | A1UY_RS03475 | -
3-deoxy-manno-octulosonate cytidylyltransferase | CTP + 3-Deoxy-D-manno-2-octulosonate -> CMP-3-deoxy-D-manno-octulosonate + Diphosphate | cytosol | 2.7.7.38 | (A1UY_RS14225 or WP_000011603.1) or (A1UY_RS17695 or WP_000922446.1 or A1UY_RS12085) | -
3-deoxy-D-manno-octulosonic acid transferase | CMP-3-deoxy-D-manno-octulosonate + KDO-lipid IV(A) <-> CMP + H+ + KDO(2)-lipid IV(A) | cytosol | 2.4.99.13 | - | -
Endotoxin Synthesis (lauroyl transferase) | Dodecanoyl-ACP (n-C12:0ACP) + KDO(2)-lipid IV(A) -> acyl carrier protein + KDO(2)-lipid IV(A) with laurate | cytosol | 2.3.1.- | A1UY_RS13575 or A1UY_RS09905 or A1UY_RS07385 | -
Endotoxin Synthesis (myristoyl transferase) | KDO(2)-lipid IV(A) with laurate + Myristoyl-ACP (n-C14:0ACP) -> acyl carrier protein + KDO(2)-lipid (A) | cytosol | 2.3.1.- | - | -
heptosyltransferase I (LPS core synthesis) | ADP-L-glycero-D-manno-heptose + KDO(2)-lipid (A) -> ADP + H+ + heptosyl-kdo2-lipidA | cytosol | 2.4.1.- | A1UY_RS01420 | -
heptosyltransferase II (LPS core synthesis) | ADP-L-glycero-D-manno-heptose + heptosyl-kdo2-lipidA -> ADP + H+ + heptosyl-heptosyl-kdo2-lipidA | cytosol | 2.4.1.- | A1UY_RS01425 | -
LPS heptose kinase I (LPS core synthesis) | ATP + heptosyl-heptosyl-kdo2-lipidA -> ADP + H+ + phospho-heptosyl-heptosyl-kdo2-lipidA | cytosol | 2.7.1.166 | A1UY_RS01375 | -
heptosyltransferase III (LPS core synthesis) | ADP-L-glycero-D-manno-heptose + phospho-heptosyl-heptosyl-kdo2-lipidA -> ADP + H+ + heptosyl-phospho-heptosyl-heptosyl-kdo2-lipidA | cytosol | 2.4.1.- | A1UY_RS01365 | -
LPS heptose kinase II (LPS core synthesis) | ATP + heptosyl-phospho-heptosyl-heptosyl-kdo2-lipidA -> ADP + H+ + phospho-heptosyl-phospho-heptosyl-heptosyl-kdo2-lipidA | cytosol | 2.7.1.167 | A1UY_RS01400 | -
3-deoxy-D-manno-octulosonic acid transferase III (LPS core biosynthesis) | CMP-3-deoxy-D-manno-octulosonate + phospho-heptosyl-phospho-heptosyl-heptosyl-kdo2-lipidA -> CMP + H+ + kdo-phospho-heptosyl-phospho-heptosyl-heptosyl-kdo2-lipidA | cytosol | 2.4.99.12 | A1UY_RS01405 | -
rhamnosyltransferase I (LPS core biosynthesis) | dTDP-L-rhamnose + kdo-phospho-heptosyl-phospho-heptosyl-heptosyl-kdo2-lipidA -> dTDP + H+ + inner core oligosaccharide lipid A (E coli) | cytosol | 2.4.1.- | - | -
glucosyltransferase I (LPS core synthesis) | inner core oligosaccharide lipid A (E coli) + UDPglucose -> glucosyl-inner core oligosaccharide lipid A + H+ + UDP | cytosol | 2.4.1.- | A1UY_RS01370 | -
galactosyltransferase I (LPS core synthesis) | glucosyl-inner core oligosaccharide lipid A + UDPglucose -> galactosyl-glucosyl-inner core oligosaccharide lipid A + H+ + UDP | cytosol | 2.4.1.- | A1UY_RS01385 | -
glucosyltransferase II (LPS core synthesis) | galactosyl-glucosyl-inner core oligosaccharide lipid A + UDPglucose -> glucosyl-galactosyl-glucosyl-inner core oligosaccharide lipid A + H+ + UDP | cytosol | 2.4.1.- | A1UY_RS01380 | -
glucosyltransferase III (LPS core synthesis) | glucosyl-galactosyl-glucosyl-inner core oligosaccharide lipid A + UDPglucose -> glucosyl-glucosyl-galactosyl-glucosyl-inner core oligosaccharide lipid A + H+ + UDP | cytosol | 2.4.1.- | - | -
heptosyltransferase IV (LPS core synthesis) | ADP-L-glycero-D-manno-heptose + glucosyl-glucosyl-galactosyl-glucosyl-inner core oligosaccharide lipid A -> ADP + core oligosaccharide lipid A + H+ | cytosol | 2.4.1.56 | A1UY_RS01410 | -
3-deoxy-D-manno-octulosonic acid transferase | CMP-3-deoxy-D-manno-octulosonate + 2,3,23-Tetrakis(beta-hydroxymyristoyl)-D-glucosaminyl-1,6-beta-D-glucosamine 1,4-bisphosphate -> CMP + H+ + KDO-lipid IV(A) | cytosol | 2.4.99.12 | - | -
sedoheptulose 7-phosphate isomerase (reversible) | Sedoheptulose 7-phosphate <-> D-Glycero-D-manno-heptose 7-phosphate | cytosol | 5.3.1.- | - | -
D-glycero-D-manno-heptose 7-phosphate kinase | ATP + D-Glycero-D-manno-heptose 7-phosphate -> ADP + D-Glycero-D-manno-heptose 1,7-bisphosphate + H+ | cytosol | 2.7.1.167, 2.7.7.70 | - | -
D-glycero-D-manno-heptose 1,7-bisphosphate phosphatase | D-Glycero-D-manno-heptose 1,7-bisphosphate + H2O -> D-Glycero-D-manno-heptose 1-phosphate + phosphate | cytosol | 3.1.3.82, 3.1.3.83 | A1UY_RS17565 | -
D-glycero-D-manno-hepose 1-phosphate adenyltransferase | ATP + D-Glycero-D-manno-heptose 1-phosphate + H+ -> ADP-D-glycero-D-manno-heptose + Diphosphate | cytosol | 2.7.1.167, 2.7.7.70 | - | -
ADP-D-glycero-D-manno-heptose epimerase | ADP-D-glycero-D-manno-heptose -> ADP-L-glycero-D-manno-heptose | cytosol | 5.1.3.20 | A1UY_RS01430 | -
dTDP-4-dehydrorhamnose reductase, reversible | dTDP-4-dehydro-6-deoxy-L-mannose(2-) + H+ + NADPH <-> dTDP-L-rhamnose + NADP+ | cytosol | 1.1.1.133 | - | -
UDP-3-O-acetylglucosamine deacetylase | H2O + UDP-3-O-(3-hydroxytetradecanoyl)-N-acetylglucosamine -> Acetate + UDP-3-O-(3-hydroxytetradecanoyl)-D-glucosamine | cytosol | 3.5.1.108 | WP_000595482.1 or A1UY_RS18085 | -
UDP-3-O-(3-hydroxymyristoyl)glucosamine acyltransferase | (R)-3-Hydroxytetradecanoyl-[acyl-carrier protein] + UDP-3-O-(3-hydroxytetradecanoyl)-D-glucosamine -> acyl carrier protein + H+ + UDP-2,3-bis(3-hydroxytetradecanoyl)glucosamine | cytosol | 2.3.1.191 | A1UY_RS17675 | -
Lipid A disaccaride synthase | 2,3-Bis(3-hydroxytetradecanoyl)-beta-D-glucosaminyl 1-phosphate + UDP-2,3-bis(3-hydroxytetradecanoyl)glucosamine -> H+ + Lipid A Disaccharide + UDP | cytosol | 2.4.1.182 | A1UY_RS17660 or WP_000139654.1 | -
Tetraacyldisaccharide 4kinase | ATP + Lipid A Disaccharide -> ADP + H+ + 2,3,23-Tetrakis(beta-hydroxymyristoyl)-D-glucosaminyl-1,6-beta-D-glucosamine 1,4-bisphosphate | cytosol | 2.7.1.130 | A1UY_RS14240 or WP_000570539.1 | -
UDP-sugar hydrolase | H2O + UDP-2,3-bis(3-hydroxytetradecanoyl)glucosamine -> 2 H+ + 2,3-Bis(3-hydroxytetradecanoyl)-beta-D-glucosaminyl 1-phosphate + UMP | cytosol | 3.6.1.45 | A1UY_RS15985 | -